A KEGG organism pathway
Organism: Burkholderia mallei BMQ (Prokaryotes > Bacteria > Betaproteobacteria > Burkholderia)
Derived from the reference map by orthology, which does not show that the pathway is active here.

## Genes
* cysE (DM76_283): serine O-acetyltransferase [K00640; EC 2.3.1.30]
* DM76_3435: bacterial transferase hexapeptide family protein [K00640; EC 2.3.1.30]
* DM76_4353: hypothetical protein [K00640; EC 2.3.1.30]

This pathway is Exopolysaccharide biosynthesis - Burkholderia mallei BMQ.
KEGG pathway bmaq00543
Class: Metabolism > Glycan biosynthesis and metabolism

Extracellular polysaccharides or exopolysaccharides (EPS) are diverse macromolecules synthesized by microorganisms and secreted into the surrounding environment. Major parts of biofilms for bacterial communities are formed by exopolysaccharides, such as colonic acid, alginate, Psl polysaccharide, poly-N-acetyl-glucosamine and vibrio polysaccharide. Other examples of EPSs include amylovoran and stewartan in plant-pathogenic bacteria, as well as industrially used xanthan.
